One subsystem of Path2Models BMID000000141399, a genome-scale metabolic model of Dechloromonas aromatica (strain RCB): 1 reaction and 2 genes.
The model assigns no subsystems; reactions are grouped by the KEGG pathway of their KEGG reaction, so a group may be only a fragment of its pathway. Arrows are two-way because the pipeline did not curate directions.

reaction | equation | compartment | EC | gene rule | PMID
S-Adenosyl-L-methionine:thiopurine S-methyltransferase | H(+) + 6-methylthiopurine + S-adenosyl-L-homocysteine ⇌ purine-6-thiol + S-adenosyl-L-methionine | intracellular | 2.1.1.67 | MetaCyc_GI5B_3751_MONOMER or MetaCyc_GI5B_529_MONOMER | -

Subsystem: Drug metabolism - other enzymes